Biosynthesis of secondary metabolites - Thermodesulfobacterium commune (part 1 of 2)
KEGG pathway tcm01110
Organism: Thermodesulfobacterium commune (Prokaryotes > Bacteria > Thermodesulfobacteriota > Thermodesulfobacterium)
Derived from the reference map by orthology, which does not show that the pathway is active here.
Class: Pathway map

## Valine/isoleucine biosynthesis, pyruvate => valine / 2-oxobutanoate => isoleucine (module M00019, complete in this genome)
1) Pyruvate <=> (S)-2-Acetolactate. (S)-2-Acetolactate + CO2 <=> 2 Pyruvate (R00226, EC 2.2.1.6). Catalysed by acetolactate synthase I/II/III large subunit: HL41_05655; acetolactate synthase I/III small subunit: HL41_05660.
2) (S)-2-Acetolactate <=> 3-Hydroxy-3-methyl-2-oxobutanoic acid (R05071, EC 1.1.1.86). Catalysed by ketol-acid reductoisomerase: HL41_08870.
3) 3-Hydroxy-3-methyl-2-oxobutanoic acid <=> (R)-2,3-Dihydroxy-3-methylbutanoate. (R)-2,3-Dihydroxy-3-methylbutanoate + NADP+ <=> 3-Hydroxy-3-methyl-2-oxobutanoic acid + NADPH + H+ (R04440, EC 1.1.1.86). Catalysed by ketol-acid reductoisomerase: HL41_08870.
  Alternative to steps 2-3: (S)-2-Acetolactate => (R)-2,3-Dihydroxy-3-methylbutanoate. (R)-2,3-Dihydroxy-3-methylbutanoate + NADP+ <=> (S)-2-Acetolactate + NADPH + H+ (R04439, EC 1.1.1.86). Catalysed by ketol-acid reductoisomerase: HL41_08870.
4) (R)-2,3-Dihydroxy-3-methylbutanoate <=> 3-Methyl-2-oxobutanoic acid. (R)-2,3-Dihydroxy-3-methylbutanoate <=> 3-Methyl-2-oxobutanoic acid + H2O (R04441, EC 4.2.1.9). Catalysed by dihydroxy-acid dehydratase: HL41_05005.
5) 3-Methyl-2-oxobutanoic acid <=> L-Valine. L-Valine + 2-Oxoglutarate <=> 3-Methyl-2-oxobutanoic acid + L-Glutamate (R01214, EC 2.6.1.42). Catalysed by branched-chain amino acid aminotransferase: HL41_03820.
6) New starting compound: 2-Oxobutanoate <=> (S)-2-Aceto-2-hydroxybutanoate. Pyruvate + 2-Oxobutanoate <=> (S)-2-Aceto-2-hydroxybutanoate + CO2 (R08648, EC 2.2.1.6). Catalysed by acetolactate synthase I/II/III large subunit: HL41_05655; acetolactate synthase I/III small subunit: HL41_05660.
7) (S)-2-Aceto-2-hydroxybutanoate <=> (R)-3-Hydroxy-3-methyl-2-oxopentanoate (R05069, EC 1.1.1.86). Catalysed by ketol-acid reductoisomerase: HL41_08870.
8) (R)-3-Hydroxy-3-methyl-2-oxopentanoate <=> (R)-2,3-Dihydroxy-3-methylpentanoate. (R)-2,3-Dihydroxy-3-methylpentanoate + NADP+ <=> (R)-3-Hydroxy-3-methyl-2-oxopentanoate + NADPH + H+ (R05068, EC 1.1.1.86). Catalysed by ketol-acid reductoisomerase: HL41_08870.
9) (R)-2,3-Dihydroxy-3-methylpentanoate <=> (S)-3-Methyl-2-oxopentanoic acid. (R)-2,3-Dihydroxy-3-methylpentanoate <=> (S)-3-Methyl-2-oxopentanoic acid + H2O (R05070, EC 4.2.1.9). Catalysed by dihydroxy-acid dehydratase: HL41_05005.
10) (S)-3-Methyl-2-oxopentanoic acid <=> L-Isoleucine. L-Isoleucine + 2-Oxoglutarate <=> (S)-3-Methyl-2-oxopentanoic acid + L-Glutamate (R02199, EC 2.6.1.42). Catalysed by branched-chain amino acid aminotransferase: HL41_03820.

## Lysine biosynthesis, DAP aminotransferase pathway, aspartate => lysine (module M00527, complete in this genome)
1) L-Aspartate <=> 4-Phospho-L-aspartate. ATP + L-Aspartate <=> ADP + 4-Phospho-L-aspartate (R00480, EC 2.7.2.4). Catalysed by aspartate kinase: HL41_05585.
2) 4-Phospho-L-aspartate <=> L-Aspartate 4-semialdehyde. L-Aspartate 4-semialdehyde + Orthophosphate + NADP+ <=> 4-Phospho-L-aspartate + NADPH + H+ (R02291, EC 1.2.1.11). Catalysed by aspartate-semialdehyde dehydrogenase: HL41_02690.
3) L-Aspartate 4-semialdehyde <=> (2S,4S)-4-Hydroxy-2,3,4,5-tetrahydrodipicolinate. L-Aspartate 4-semialdehyde + Pyruvate <=> (2S,4S)-4-Hydroxy-2,3,4,5-tetrahydrodipicolinate + H2O (R10147, EC 4.3.3.7). Catalysed by 4-hydroxy-tetrahydrodipicolinate synthase: HL41_07980.
4) (2S,4S)-4-Hydroxy-2,3,4,5-tetrahydrodipicolinate <=> 2,3,4,5-Tetrahydrodipicolinate. 2,3,4,5-Tetrahydrodipicolinate + NAD+ + H2O <=> (2S,4S)-4-Hydroxy-2,3,4,5-tetrahydrodipicolinate + NADH + H+ (R04198, EC 1.17.1.8). Catalysed by 4-hydroxy-tetrahydrodipicolinate reductase: HL41_08170. Alternatively: 2,3,4,5-Tetrahydrodipicolinate + NADP+ + H2O <=> (2S,4S)-4-Hydroxy-2,3,4,5-tetrahydrodipicolinate + NADPH + H+ (R04199, EC 1.17.1.8). Catalysed by 4-hydroxy-tetrahydrodipicolinate reductase: HL41_08170.
5) 2,3,4,5-Tetrahydrodipicolinate <=> LL-2,6-Diaminoheptanedioate. LL-2,6-Diaminoheptanedioate + 2-Oxoglutarate <=> 2,3,4,5-Tetrahydrodipicolinate + L-Glutamate + H2O (R07613, EC 2.6.1.83). Catalysed by LL-diaminopimelate aminotransferase: HL41_07175.
6) LL-2,6-Diaminoheptanedioate <=> meso-2,6-Diaminoheptanedioate (R02735, EC 5.1.1.7). Catalysed by diaminopimelate epimerase: HL41_07975.
7) meso-2,6-Diaminoheptanedioate <=> L-Lysine. meso-2,6-Diaminoheptanedioate <=> L-Lysine + CO2 (R00451, EC 4.1.1.20). Catalysed by diaminopimelate decarboxylase: HL41_00490.

## Tryptophan biosynthesis, chorismate => tryptophan (module M00023, complete in this genome)
1) Chorismate <=> Anthranilate. Chorismate + Ammonia <=> Anthranilate + Pyruvate + H2O (R00985, EC 4.1.3.27). Catalysed by anthranilate synthase component I: HL41_07200; anthranilate synthase component II: HL41_07195. Alternatively: Chorismate + L-Glutamine <=> Anthranilate + Pyruvate + L-Glutamate (R00986, EC 4.1.3.27). Catalysed by anthranilate synthase component I: HL41_07200; anthranilate synthase component II: HL41_07195.
2) Anthranilate <=> N-(5-Phospho-D-ribosyl)anthranilate. N-(5-Phospho-D-ribosyl)anthranilate + Diphosphate <=> Anthranilate + 5-Phospho-alpha-D-ribose 1-diphosphate (R01073, EC 2.4.2.18). Catalysed by anthranilate phosphoribosyltransferase: trpD (HL41_06605).
3) N-(5-Phospho-D-ribosyl)anthranilate <=> 1-(2-Carboxyphenylamino)-1-deoxy-D-ribulose 5-phosphate (R03509, EC 5.3.1.24). Catalysed by phosphoribosylanthranilate isomerase: HL41_04755.
4) 1-(2-Carboxyphenylamino)-1-deoxy-D-ribulose 5-phosphate <=> Indoleglycerol phosphate. 1-(2-Carboxyphenylamino)-1-deoxy-D-ribulose 5-phosphate <=> Indoleglycerol phosphate + CO2 + H2O (R03508, EC 4.1.1.48). Catalysed by indole-3-glycerol phosphate synthase: HL41_04055.
5) Indoleglycerol phosphate <=> L-Tryptophan. L-Serine + Indoleglycerol phosphate <=> L-Tryptophan + D-Glyceraldehyde 3-phosphate + H2O (R02722, EC 4.2.1.20). Catalysed by tryptophan synthase alpha chain: HL41_07965; tryptophan synthase beta chain: HL41_07960.

## Pantothenate biosynthesis, valine/L-aspartate => pantothenate (module M00119, complete in this genome)
1) L-Valine <=> 3-Methyl-2-oxobutanoic acid. Reaction R01214 (HL41_03820), as in step 5 of module M00019.
2) 3-Methyl-2-oxobutanoic acid <=> 2-Dehydropantoate. 5,10-Methylenetetrahydrofolate + 3-Methyl-2-oxobutanoic acid + H2O <=> Tetrahydrofolate + 2-Dehydropantoate (R01226, EC 2.1.2.11). Catalysed by 3-methyl-2-oxobutanoate hydroxymethyltransferase: HL41_05980.
3) 2-Dehydropantoate <=> (R)-Pantoate. (R)-Pantoate + NADP+ <=> 2-Dehydropantoate + NADPH + H+ (R02472, EC 1.1.1.169). Catalysed by 2-dehydropantoate 2-reductase: HL41_02520.
4) New starting compound: L-Aspartate <=> beta-Alanine. L-Aspartate <=> beta-Alanine + CO2 (R00489, EC 4.1.1.11). Catalysed by aspartate 1-decarboxylase: HL41_09055.
5) (R)-Pantoate + beta-Alanine <=> Pantothenate. ATP + (R)-Pantoate + beta-Alanine <=> AMP + Diphosphate + Pantothenate (R02473, EC 6.3.2.1). Catalysed by pantoate--beta-alanine ligase: HL41_09050.

## Leucine biosynthesis, 2-oxoisovalerate => 2-oxoisocaproate (module M00432, complete in this genome)
1) 3-Methyl-2-oxobutanoic acid + Acetyl-CoA <=> alpha-Isopropylmalate. alpha-Isopropylmalate + CoA <=> Acetyl-CoA + 3-Methyl-2-oxobutanoic acid + H2O (R01213, EC 2.3.3.13). Catalysed by 2-isopropylmalate synthase: HL41_05590, HL41_05770.
2) alpha-Isopropylmalate <=> (2R,3S)-3-Isopropylmalate. alpha-Isopropylmalate <=> 2-Isopropylmaleate + H2O (R03968, EC 4.2.1.33). Catalysed by 3-isopropylmalate/(R)-2-methylmalate dehydratase large subunit: HL41_01260; 3-isopropylmalate/(R)-2-methylmalate dehydratase small subunit: leuD (HL41_01255). Then: (2R,3S)-3-Isopropylmalate <=> 2-Isopropylmaleate + H2O (R04001, EC 4.2.1.33). Catalysed by 3-isopropylmalate/(R)-2-methylmalate dehydratase large subunit: HL41_01260; 3-isopropylmalate/(R)-2-methylmalate dehydratase small subunit: leuD.
3) (2R,3S)-3-Isopropylmalate => 4-Methyl-2-oxopentanoate. (2R,3S)-3-Isopropylmalate + NAD+ <=> (2S)-2-Isopropyl-3-oxosuccinate + NADH + H+ (R04426, EC 1.1.1.85). Catalysed by 3-isopropylmalate dehydrogenase: HL41_01830. Then: 4-Methyl-2-oxopentanoate + CO2 <=> (2S)-2-Isopropyl-3-oxosuccinate (R01652). Non-enzymatic.

## dTDP-L-Rha biosynthesis, Glc-1P => dTDP-L-Rha (module M00793, complete in this genome)
1) D-Glucose 1-phosphate <=> dTDP-glucose. dTTP + D-Glucose 1-phosphate <=> Diphosphate + dTDP-glucose (R02328, EC 2.7.7.24). Catalysed by glucose-1-phosphate thymidylyltransferase: HL41_06430.
2) dTDP-glucose <=> dTDP-4-oxo-6-deoxy-D-glucose. dTDP-glucose <=> dTDP-4-oxo-6-deoxy-D-glucose + H2O (R06513, EC 4.2.1.46). Catalysed by dTDP-glucose 4,6-dehydratase: HL41_06420.
3) dTDP-4-oxo-6-deoxy-D-glucose <=> dTDP-4-dehydro-beta-L-rhamnose (R06514, EC 5.1.3.13). Catalysed by dTDP-4-dehydrorhamnose 3,5-epimerase: HL41_06425.
4) dTDP-4-dehydro-beta-L-rhamnose <=> dTDP-L-rhamnose. dTDP-L-rhamnose + NADP+ <=> dTDP-4-dehydro-beta-L-rhamnose + NADPH + H+ (R02777, EC 1.1.1.133). Catalysed by dTDP-4-dehydrorhamnose reductase: HL41_06415.

## Shikimate pathway, phosphoenolpyruvate + erythrose-4P => chorismate (module M00022, partly present)
1) Phosphoenolpyruvate + D-Erythrose 4-phosphate <=> 2-Dehydro-3-deoxy-D-arabino-heptonate 7-phosphate. Phosphoenolpyruvate + D-Erythrose 4-phosphate + H2O <=> 2-Dehydro-3-deoxy-D-arabino-heptonate 7-phosphate + Orthophosphate (R01826, EC 2.5.1.54). Catalysed by 3-deoxy-7-phosphoheptulonate synthase: HL41_07910.
2) 2-Dehydro-3-deoxy-D-arabino-heptonate 7-phosphate <=> 3-Dehydroquinate. 2-Dehydro-3-deoxy-D-arabino-heptonate 7-phosphate <=> 3-Dehydroquinate + Orthophosphate (R03083, EC 4.2.3.4). Catalysed by 3-dehydroquinate synthase: HL41_07970.
3) 3-Dehydroquinate <=> 3-Dehydroshikimate. Reaction R03084. No gene is listed for this step.
4) 3-Dehydroshikimate <=> Shikimate. Shikimate + NADP+ <=> 3-Dehydroshikimate + NADPH + H+ (R02413, EC 1.1.1.25). Catalysed by shikimate dehydrogenase: HL41_01950.
5) Shikimate <=> Shikimate 3-phosphate. ATP + Shikimate <=> ADP + Shikimate 3-phosphate (R02412, EC 2.7.1.71). Catalysed by shikimate kinase: HL41_01960.
6) Shikimate 3-phosphate <=> 5-O-(1-Carboxyvinyl)-3-phosphoshikimate. Phosphoenolpyruvate + Shikimate 3-phosphate <=> Orthophosphate + 5-O-(1-Carboxyvinyl)-3-phosphoshikimate (R03460, EC 2.5.1.19). Catalysed by 3-phosphoshikimate 1-carboxyvinyltransferase: HL41_01955.
7) 5-O-(1-Carboxyvinyl)-3-phosphoshikimate <=> Chorismate. 5-O-(1-Carboxyvinyl)-3-phosphoshikimate <=> Chorismate + Orthophosphate (R01714, EC 4.2.3.5). Catalysed by chorismate synthase: HL41_00315.

## Histidine biosynthesis, PRPP => histidine (module M00026, partly present)
1) 5-Phospho-alpha-D-ribose 1-diphosphate <=> 1-(5-Phospho-D-ribosyl)-ATP. 1-(5-Phospho-D-ribosyl)-ATP + Diphosphate <=> ATP + 5-Phospho-alpha-D-ribose 1-diphosphate (R01071, EC 2.4.2.17). Catalysed by ATP phosphoribosyltransferase: HL41_04045.
2) 1-(5-Phospho-D-ribosyl)-ATP <=> Phosphoribosyl-AMP. Reaction R04035. No gene is listed for this step.
3) Phosphoribosyl-AMP <=> 5-(5-Phospho-D-ribosylaminoformimino)-1-(5-phosphoribosyl)-imidazole-4-carboxamide. Reaction R04037. No gene is listed for this step.
4) 5-(5-Phospho-D-ribosylaminoformimino)-1-(5-phosphoribosyl)-imidazole-4-carboxamide <=> N-(5'-Phospho-D-1'-ribulosylformimino)-5-amino-1-(5''-phospho-D-ribosyl)-4-imidazolecarboxamide. Reaction R04640. No gene is listed for this step.
5) N-(5'-Phospho-D-1'-ribulosylformimino)-5-amino-1-(5''-phospho-D-ribosyl)-4-imidazolecarboxamide <=> D-erythro-1-(Imidazol-4-yl)glycerol 3-phosphate. N-(5'-Phospho-D-1'-ribulosylformimino)-5-amino-1-(5''-phospho-D-ribosyl)-4-imidazolecarboxamide + L-Glutamine <=> D-erythro-1-(Imidazol-4-yl)glycerol 3-phosphate + 1-(5'-Phosphoribosyl)-5-amino-4-imidazolecarboxamide + L-Glutamate (R04558, EC 4.3.2.10). Catalysed by imidazole glycerol-phosphate synthase subunit HisF: HL41_03530; imidazole glycerol-phosphate synthase subunit HisH: HL41_01330.
6) D-erythro-1-(Imidazol-4-yl)glycerol 3-phosphate <=> 3-(Imidazol-4-yl)-2-oxopropyl phosphate. D-erythro-1-(Imidazol-4-yl)glycerol 3-phosphate <=> 3-(Imidazol-4-yl)-2-oxopropyl phosphate + H2O (R03457, EC 4.2.1.19). Catalysed by imidazoleglycerol-phosphate dehydratase: HL41_05610.
7) 3-(Imidazol-4-yl)-2-oxopropyl phosphate <=> L-Histidinol phosphate. L-Histidinol phosphate + 2-Oxoglutarate <=> 3-(Imidazol-4-yl)-2-oxopropyl phosphate + L-Glutamate (R03243, EC 2.6.1.9). Catalysed by histidinol-phosphate aminotransferase: HL41_02880.
8) L-Histidinol phosphate <=> L-Histidinol. Reaction R03013. No gene is listed for this step.
9) L-Histidinol <=> L-Histidinal. L-Histidinol + NAD+ <=> L-Histidinal + NADH + H+ (R03012, EC 1.1.1.23). Catalysed by histidinol dehydrogenase: HL41_03660.
10) L-Histidinal <=> L-Histidine. L-Histidinal + H2O + NAD+ <=> L-Histidine + NADH + H+ (R01163, EC 1.1.1.23). Catalysed by histidinol dehydrogenase: HL41_03660.

## Heme biosynthesis, plants and bacteria, glutamate => heme (module M00121, partly present)
1) L-Glutamate <=> L-Glutamyl-tRNA(Glu). tRNA(Glu) + L-Glutamate + ATP <=> L-Glutamyl-tRNA(Glu) + Diphosphate + AMP (R05578, EC 6.1.1.17). Catalysed by glutamyl-tRNA synthetase: HL41_03130.
2) L-Glutamyl-tRNA(Glu) <=> (S)-4-Amino-5-oxopentanoate. L-Glutamyl-tRNA(Glu) + NADPH + H+ <=> (S)-4-Amino-5-oxopentanoate + tRNA(Glu) + NADP+ (R04109, EC 1.2.1.70). Catalysed by glutamyl-tRNA reductase: HL41_06555.
3) (S)-4-Amino-5-oxopentanoate <=> 5-Aminolevulinate. 5-Aminolevulinate <=> (S)-4-Amino-5-oxopentanoate (R02272, EC 5.4.3.8). Catalysed by glutamate-1-semialdehyde 2,1-aminomutase: HL41_00480.
4) 5-Aminolevulinate <=> Porphobilinogen. 2 5-Aminolevulinate <=> Porphobilinogen + 2 H2O (R00036, EC 4.2.1.24). Catalysed by porphobilinogen synthase: HL41_02340.
5) Porphobilinogen <=> Hydroxymethylbilane. 4 Porphobilinogen + H2O <=> Hydroxymethylbilane + 4 Ammonia (R00084, EC 2.5.1.61). Catalysed by hydroxymethylbilane synthase: HL41_03645.
6) Hydroxymethylbilane <=> Uroporphyrinogen III. Hydroxymethylbilane <=> Uroporphyrinogen III + H2O (R03165, EC 4.2.1.75). Catalysed by uroporphyrinogen III methyltransferase / synthase: HL41_03640.
7) Uroporphyrinogen III <=> Coproporphyrinogen III. Reaction R03197. No gene is listed for this step.
8) Coproporphyrinogen III <=> Protoporphyrinogen IX. Reaction R03220 or R06895. No gene is listed for this step.
9) Protoporphyrinogen IX => Protoporphyrin. Reaction R03222 or R09489 or R12605. No gene is listed for this step.
10) Protoporphyrin <=> Heme. Reaction R00310. No gene is listed for this step.

## Threonine biosynthesis, aspartate => homoserine => threonine (module M00018, partly present)
1) L-Aspartate <=> 4-Phospho-L-aspartate. Reaction R00480 (HL41_05585), as in step 1 of module M00527.
2) 4-Phospho-L-aspartate <=> L-Aspartate 4-semialdehyde. Reaction R02291 (HL41_02690), as in step 2 of module M00527.
3) L-Aspartate 4-semialdehyde <=> L-Homoserine. L-Homoserine + NAD+ <=> L-Aspartate 4-semialdehyde + NADH + H+ (R01773, EC 1.1.1.3). Catalysed by homoserine dehydrogenase: HL41_01465. Alternatively: L-Homoserine + NADP+ <=> L-Aspartate 4-semialdehyde + NADPH + H+ (R01775, EC 1.1.1.3). Catalysed by homoserine dehydrogenase: HL41_01465.
4) L-Homoserine <=> O-Phospho-L-homoserine. Reaction R01771. No gene is listed for this step.
5) O-Phospho-L-homoserine <=> L-Threonine. O-Phospho-L-homoserine + H2O <=> L-Threonine + Orthophosphate (R01466, EC 4.2.3.1). Catalysed by threonine synthase: HL41_01045.

## C5 isoprenoid biosynthesis, non-mevalonate pathway (module M00096, partly present)
1) D-Glyceraldehyde 3-phosphate + Pyruvate <=> 1-Deoxy-D-xylulose 5-phosphate. Reaction R05636. No gene is listed for this step.
2) 1-Deoxy-D-xylulose 5-phosphate <=> 2-C-Methyl-D-erythritol 4-phosphate. Reaction R05688. No gene is listed for this step.
3) 2-C-Methyl-D-erythritol 4-phosphate <=> 4-(Cytidine 5'-diphospho)-2-C-methyl-D-erythritol. 2-C-Methyl-D-erythritol 4-phosphate + CTP <=> 4-(Cytidine 5'-diphospho)-2-C-methyl-D-erythritol + Diphosphate (R05633, EC 2.7.7.60). Catalysed by 2-C-methyl-D-erythritol 4-phosphate cytidylyltransferase: HL41_00310.
4) 4-(Cytidine 5'-diphospho)-2-C-methyl-D-erythritol <=> 2-Phospho-4-(cytidine 5'-diphospho)-2-C-methyl-D-erythritol. 4-(Cytidine 5'-diphospho)-2-C-methyl-D-erythritol + ATP <=> 2-Phospho-4-(cytidine 5'-diphospho)-2-C-methyl-D-erythritol + ADP (R05634, EC 2.7.1.148). Catalysed by 4-diphosphocytidyl-2-C-methyl-D-erythritol kinase: HL41_00725.
5) 2-Phospho-4-(cytidine 5'-diphospho)-2-C-methyl-D-erythritol <=> 2-C-Methyl-D-erythritol 2,4-cyclodiphosphate. 2-Phospho-4-(cytidine 5'-diphospho)-2-C-methyl-D-erythritol <=> 2-C-Methyl-D-erythritol 2,4-cyclodiphosphate + CMP (R05637, EC 4.6.1.12). Catalysed by 2-C-methyl-D-erythritol 2,4-cyclodiphosphate synthase: HL41_08125.
6) 2-C-Methyl-D-erythritol 2,4-cyclodiphosphate <=> 1-Hydroxy-2-methyl-2-butenyl 4-diphosphate. 2-C-Methyl-D-erythritol 2,4-cyclodiphosphate + 2 Reduced ferredoxin <=> 1-Hydroxy-2-methyl-2-butenyl 4-diphosphate + H2O + 2 Oxidized ferredoxin (R08689, EC 1.17.7.1). Catalysed by (E)-4-hydroxy-3-methylbut-2-enyl-diphosphate synthase: HL41_08360. Alternatively: 1-Hydroxy-2-methyl-2-butenyl 4-diphosphate + H2O + Oxidized flavodoxin <=> 2-C-Methyl-D-erythritol 2,4-cyclodiphosphate + Reduced flavodoxin (R10859, EC 1.17.7.3). Catalysed by (E)-4-hydroxy-3-methylbut-2-enyl-diphosphate synthase: HL41_08360.
7) 1-Hydroxy-2-methyl-2-butenyl 4-diphosphate <=> Isopentenyl diphosphate. Reaction R05884. No gene is listed for this step.
8) Isopentenyl diphosphate <=> Dimethylallyl diphosphate. Reaction R01123. No gene is listed for this step.

## Ornithine-ammonia cycle (module M00978, partly present)
1) Ammonia <=> L-Glutamine. ATP + L-Glutamate + Ammonia <=> ADP + Orthophosphate + L-Glutamine (R00253, EC 6.3.1.2). Catalysed by glutamine synthetase: HL41_02130, HL41_03975.
2) L-Glutamine <=> Carbamoyl phosphate. 2 ATP + L-Glutamine + HCO3- + H2O <=> 2 ADP + Orthophosphate + L-Glutamate + Carbamoyl phosphate (R00575, EC 6.3.5.5). Catalysed by carbamoyl-phosphate synthase large subunit: carB (HL41_03105); carbamoyl-phosphate synthase small subunit: HL41_05900.
3) Carbamoyl phosphate <=> L-Citrulline. Carbamoyl phosphate + L-Ornithine <=> Orthophosphate + L-Citrulline (R01398, EC 2.1.3.3). Catalysed by ornithine carbamoyltransferase: HL41_02245.
4) L-Citrulline <=> N-(L-Arginino)succinate. ATP + L-Citrulline + L-Aspartate <=> AMP + Diphosphate + N-(L-Arginino)succinate (R01954, EC 6.3.4.5). Catalysed by argininosuccinate synthase: HL41_03500.
5) N-(L-Arginino)succinate <=> L-Arginine. N-(L-Arginino)succinate <=> Fumarate + L-Arginine (R01086, EC 4.3.2.1). Catalysed by argininosuccinate lyase: HL41_00605.
6) L-Arginine <=> CO2 + Ammonia. Reaction R13308. No gene is listed for this step.

## C10-C20 isoprenoid biosynthesis, bacteria (module M00364, partly present)
1) Dimethylallyl diphosphate + Isopentenyl diphosphate <=> Geranyl diphosphate. Dimethylallyl diphosphate + Isopentenyl diphosphate <=> Diphosphate + Geranyl diphosphate (R01658, EC 2.5.1.1). Catalysed by geranylgeranyl diphosphate synthase, type II: HL41_01275.
2) Geranyl diphosphate + Isopentenyl diphosphate <=> trans,trans-Farnesyl diphosphate. Geranyl diphosphate + Isopentenyl diphosphate <=> Diphosphate + trans,trans-Farnesyl diphosphate (R02003, EC 2.5.1.10). Catalysed by geranylgeranyl diphosphate synthase, type II: HL41_01275.
3) trans,trans-Farnesyl diphosphate + Isopentenyl diphosphate <=> Geranylgeranyl diphosphate. trans,trans-Farnesyl diphosphate + Isopentenyl diphosphate <=> Diphosphate + Geranylgeranyl diphosphate (R02061, EC 2.5.1.29). Catalysed by geranylgeranyl diphosphate synthase, type II: HL41_01275.

## Heme biosynthesis, archaea, siroheme => heme (module M00847, partly present)
1) Siroheme <=> 12,18-Didecarboxysiroheme. Siroheme <=> 12,18-Didecarboxysiroheme + 2 CO2 (R12000, EC 4.1.1.111). Catalysed by siroheme decarboxylase: HL41_00210, HL41_04215, HL41_04985.
2) 12,18-Didecarboxysiroheme <=> Fe-coproporphyrin III (R12001). Catalysed by Fe-coproporphyrin III synthase: HL41_01935.
3) Fe-coproporphyrin III <=> Heme. Reaction R12002 or R11522. No gene is listed for this step.

## Further reactions
  trans-Anhydromevalonate 5-phosphate <=> Isopentenyl phosphate. trans-Anhydromevalonate 5-phosphate <=> Isopentenyl phosphate + CO2 (R12895, EC 4.1.1.126). Catalysed by flavin prenyltransferase: HL41_02940.
  2-Phosphoglycolate <=> Glycolate. 2-Phosphoglycolate + H2O <=> Glycolate + Orthophosphate (R01334, EC 3.1.3.18). Catalysed by phosphoglycolate phosphatase: HL41_08895.
  Glycolate + Oxygen <=> Glyoxylate + Hydrogen peroxide (R00475, EC 1.1.3.15). Catalysed by glycolate dehydrogenase FAD-linked subunit: HL41_02275, HL41_07300; glycolate dehydrogenase iron-sulfur subunit: HL41_04185, HL41_07295.
  Glycine <=> L-Serine. 5,10-Methylenetetrahydrofolate + Glycine + H2O <=> Tetrahydrofolate + L-Serine (R00945, EC 2.1.2.1). Catalysed by glycine hydroxymethyltransferase: HL41_05500.
  Glycine <=> Ammonia. Glycine + Tetrahydrofolate + NAD+ <=> 5,10-Methylenetetrahydrofolate + Ammonia + CO2 + NADH + H+ (R01221, EC 1.4.1.27). Catalysed by glycine cleavage system H protein: HL41_04320.
  GTP <=> 2,5-Diamino-6-(5-phospho-D-ribosylamino)pyrimidin-4(3H)-one. GTP + 4 H2O <=> Formate + 2,5-Diamino-6-(5-phospho-D-ribosylamino)pyrimidin-4(3H)-one + 2 Orthophosphate (R00425, EC 3.5.4.25). Catalysed by 3,4-dihydroxy 2-butanone 4-phosphate synthase / GTP cyclohydrolase II: HL41_00245.
  D-Ribulose 5-phosphate <=> L-3,4-Dihydroxybutan-2-one 4-phosphate. D-Ribulose 5-phosphate <=> L-3,4-Dihydroxybutan-2-one 4-phosphate + Formate (R07281, EC 4.1.99.12). Catalysed by 3,4-dihydroxy 2-butanone 4-phosphate synthase / GTP cyclohydrolase II: HL41_00245.
  5-Amino-6-(1-D-ribitylamino)uracil + L-3,4-Dihydroxybutan-2-one 4-phosphate <=> 6,7-Dimethyl-8-(D-ribityl)lumazine. 5-Amino-6-(1-D-ribitylamino)uracil + L-3,4-Dihydroxybutan-2-one 4-phosphate <=> 6,7-Dimethyl-8-(D-ribityl)lumazine + 2 H2O + Orthophosphate (R04457, EC 2.5.1.78). Catalysed by 6,7-dimethyl-8-ribityllumazine synthase: ribH (HL41_06170).
  6,7-Dimethyl-8-(D-ribityl)lumazine <=> Riboflavin. 2 6,7-Dimethyl-8-(D-ribityl)lumazine <=> Riboflavin + 5-Amino-6-(1-D-ribitylamino)uracil (R00066, EC 2.5.1.9). Catalysed by riboflavin synthase: HL41_04745.
  Demethylmenaquinol <=> Menaquinol. Demethylmenaquinol + S-Adenosyl-L-methionine <=> Menaquinol + S-Adenosyl-L-homocysteine (R09736, EC 2.1.1.163). Catalysed by demethylmenaquinone methyltransferase / 2-methoxy-6-polyprenyl-1,4-benzoquinol methylase: HL41_07400.
  4-Hydroxybenzoate + all-trans-Polyprenyl diphosphate <=> 4-Hydroxy-3-polyprenylbenzoate. all-trans-Polyprenyl diphosphate + 4-Hydroxybenzoate <=> 4-Hydroxy-3-polyprenylbenzoate + Diphosphate (R05000, EC 2.5.1.39). Catalysed by 4-hydroxybenzoate polyprenyltransferase: HL41_05160.
  4-Hydroxy-3-polyprenylbenzoate <=> 2-Polyprenylphenol. 2-Polyprenylphenol + CO2 <=> 4-Hydroxy-3-polyprenylbenzoate (R04985, EC 4.1.1.98). Catalysed by 4-hydroxy-3-polyprenylbenzoate decarboxylase: HL41_08520; flavin prenyltransferase: HL41_02940.
  2-Methoxy-6-all-trans-polyprenyl-1,4-benzoquinol <=> 5-Methoxy-2-methyl-3-(all-trans-polyprenyl)benzene-1,4-diol. S-Adenosyl-L-methionine + 2-Methoxy-6-all-trans-polyprenyl-1,4-benzoquinol <=> S-Adenosyl-L-homocysteine + 5-Methoxy-2-methyl-3-(all-trans-polyprenyl)benzene-1,4-diol (R09737, EC 2.1.1.201). Catalysed by demethylmenaquinone methyltransferase / 2-methoxy-6-polyprenyl-1,4-benzoquinol methylase: HL41_07400.
  D-Fructose 6-phosphate <=> D-Mannose 6-phosphate. D-Mannose 6-phosphate <=> D-Fructose 6-phosphate (R00772, EC 5.3.1.8). Catalysed by mannose-1-phosphate guanylyltransferase / mannose-6-phosphate isomerase: cpsB (HL41_06270).
  D-Mannose 6-phosphate <=> D-Mannose 1-phosphate (R01818, EC 5.4.2.8). Catalysed by phosphomannomutase / phosphoglucomutase: HL41_00255.
  D-Mannose 1-phosphate <=> GDP-mannose. GTP + D-Mannose 1-phosphate <=> Diphosphate + GDP-mannose (R00885, EC 2.7.7.13). Catalysed by mannose-1-phosphate guanylyltransferase / mannose-6-phosphate isomerase: cpsB.
  Uroporphyrinogen III <=> Precorrin 2. 2 S-Adenosyl-L-methionine + Uroporphyrinogen III <=> 2 S-Adenosyl-L-homocysteine + Precorrin 2 (R03194, EC 2.1.1.107). Catalysed by uroporphyrinogen III methyltransferase / synthase: HL41_03640.
  Anthraniloyl-CoA <=> 2-Methylquinolin-4-ol. Anthraniloyl-CoA + 2 Malonyl-CoA <=> 2-Methylquinolin-4-ol + 3 CO2 + 3 CoA (R12049, EC 2.3.1.-). Catalysed by acyl carrier protein: HL41_00165.
  Indoleglycerol phosphate <=> Indole. Indoleglycerol phosphate <=> Indole + D-Glyceraldehyde 3-phosphate (R02340, EC 4.2.1.20). Catalysed by tryptophan synthase alpha chain: HL41_07965; tryptophan synthase beta chain: HL41_07960.
